A KEGG organism pathway
Organism: Halomonas sp. NyZ770 (Prokaryotes > Bacteria > other Gammaproteobacteria > Halomonas)
Projected from a reference pathway through KEGG orthologs, so not all of it need apply to this organism.
Only part of this genome's gene assignments is listed here.

[Genes]
* mraY (LG409_07150): phospho-N-acetylmuramoyl-pentapeptide-transferase [K01000; EC 2.7.8.13]
* alr (LG409_04175): alanine racemase [K01775; EC 5.1.1.1]
* LG409_07175: D-alanine--D-alanine ligase [K01921; EC 6.3.2.4]
* murG (LG409_07165): UDP-N-acetylglucosamine--N-acetylmuramyl-(pentapeptide) pyrophosphoryl-undecaprenol N-acetylglucosamine transferase [K02563; EC 2.4.1.227]

Name of this pathway: Vancomycin resistance - Halomonas sp. NyZ770
KEGG pathway hany01502
Class: Human Diseases > Drug resistance: antimicrobial
